Path2Models BMID000000141222: Limonene and pinene degradation
Organism: Geobacillus sp. (strain Y412MC61)
1 reaction and 4 genes.
The model assigns no subsystems; reactions are grouped by the KEGG pathway of their KEGG reaction, so a group may be only a fragment of its pathway. Arrows are two-way because the pipeline did not curate directions.

1. Aldehyde:NAD+ oxidoreductase, EC 1.2.1.3
   H2O + perillyl aldehyde + NAD(+) <=> 2 H(+) + NADH(2-) + perillate  (intracellular)
   Genes: GYMC61_1054 or GYMC61_1253 or GYMC61_2307 or GYMC61_3296